One subsystem of nl2_transposed_filled_constrained (YahyaFarooqi/AntiGEM), a genome-scale metabolic model of Bacillus subtilis subsp. subtilis str. 168: 5 reactions and 9 genes.
The model file names no subsystems; reactions are grouped by the subsystem or pathway that their identifiers have in BiGG, VMH, KEGG or MetaCyc, so a group may be only a fragment of its pathway.

reaction | equation | compartment | EC | gene rule | PMID
Acyl-CoA dehydrogenase (hexanoyl-CoA) | H+ + Trans-Hex-2-enoyl-CoA + NADH ⇌ Hexanoyl-CoA (n-C6:0CoA) + NAD+ | cytosol | 1.3.1.44 | acdA or mmgC | -
Acyl-CoA dehydrogenase (butanoyl-CoA) | Crotonoyl-CoA + H+ + NADH ⇌ Butanoyl-CoA + NAD+ | cytosol | 1.3.1.44, 1.3.99.2, 1.3.1.9 | fadE or mmgC or acdA or ldeJ or ydbM | -
Acyl-CoA dehydrogenase (octanoyl-CoA) | NAD+ + Octanoyl-CoA (n-C8:0CoA) ⇌ H+ + NADH + Trans-Oct-2-enoyl-CoA | cytosol | 1.3.99.3 | mmgC or acdA | -
Acyl-CoA dehydrogenase (tetradecanoyl-CoA) | NAD+ + Tetradecanoyl-CoA (n-C14:0CoA) ⇌ H+ + NADH + Trans-Tetradec-2-enoyl-CoA | cytosol | 1.3.99.3 | acdA or mmgC | -
Fatty acid  CoA ligase  octadecanoate | ATP + CoA + Octadecanoate (n-C18:0) ⇌ AMP + Diphosphate + Stearyl CoA n C180CoA | cytosol | 6.2.1.3 | lcfB or yhfT or ldeI or lcfA | -

Subsystem: Fatty Acid Degradation